De Novo Triacylglycerol Biosynthesis TG(19:0/i-21:0/i-12:0) (SMP0109032, PW110075)

Organism: Bos taurus
Category: Metabolic
Propagated by homology from PW034433

Summary
A triglyceride (TG, triacylglycerol, TAG, or triacylglyceride) is an ester derived from glycerol and three fatty acids. Triglycerides are the main constituents of body fat in humans and other animals, as well as vegetable fat. They are also present in the blood to enable the bidirectional transference of adipose fat and blood glucose from the liver, and are a major component of human skin oils (Wikipedia). De novo biosynthesis of triglycerides is also known as the phosphatidic acid pathway, and it is mainly associated with the liver and adipose tissue. All membrane-localized enzymes are coloured dark green in the image. First, dihydroxyacetone phosphate (or glycerone phosphate) from glycolysis is used by the cytosolic enzyme glycerol-3-phosphate dehydrogenase [NAD(+)] to synthesize sn-glycerol 3-phosphate. Second, the mitochondrial outer membrane enzyme glycerol-3-phosphate acyltransferase esterifies an acyl-group to the sn-1 position of sn-glycerol 3-phosphate to form 1-acyl-sn-glycerol 3-phosphate (lysophosphatidic acid or LPA). The next three steps are localized to the endoplasmic reticulum membrane. The enzyme 1-acyl-sn-glycerol-3-phosphate acyltransferase converts LPA into phosphatidic acid (1,2-diacyl-sn-glycerol 3-phosphate) by esterifying an acyl-group to the sn-2 position of the glycerol backbone. Next, magnesium-dependent phosphatidate phosphatase catalyzes the conversion of phosphatidic acid into diacylglycerol. Last, the enzyme diacylglycerol O-acyltransferase synthesizes triacylglycerol from diacylglycerol and a fatty acyl-CoA.

Steps
1. NADH + Dihydroxyacetone phosphate + Hydrogen Ion => NAD + Glycerol 3-phosphate; catalyst: Glycerol-3-phosphate dehydrogenase [NAD(+)], cytoplasmic (GPD1)
2. Nonadecanoyl-CoA + Glycerol 3-phosphate => Coenzyme A + LPA(19:0/0:0); catalyst: Dihydroxyacetone phosphate acyltransferase (GNPAT)
3. Transport: LPA(19:0/0:0) [Mitochondrial Outer Membrane] => LPA(19:0/0:0) [Endoplasmic Reticulum Membrane]
4. Isoheneicosanoyl-CoA + LPA(19:0/0:0) => Coenzyme A + PA(19:0/i-21:0); catalyst: 1-acyl-sn-glycerol-3-phosphate acyltransferase alpha (AGPAT1)
5. Water + PA(19:0/i-21:0) => DG(19:0/i-21:0/0:0) + Phosphate; catalyst: Lipin 1 (LPIN1)
6. DG(19:0/i-21:0/0:0) + Isododecanoyl-CoA => Coenzyme A + TG(19:0/i-21:0/i-12:0); catalyst: Diacylglycerol O-acyltransferase 1 (DGAT1)

Linked pathways
Glycolysis via Dihydroxyacetone phosphate

Proteins
Glycerol-3-phosphate dehydrogenase [NAD(+)], cytoplasmic (GPD1, Q5EA88); Dihydroxyacetone phosphate acyltransferase (GNPAT, A4IF87); Lipin 1 (LPIN1, E1BPE8); Diacylglycerol O-acyltransferase 1 (DGAT1, Q8MK44); 1-acyl-sn-glycerol-3-phosphate acyltransferase alpha (AGPAT1, Q95JH2)

Metabolites
Coenzyme A; DG(19:0/i-21:0/0:0); Dihydroxyacetone phosphate; Glycerol 3-phosphate; Hydrogen Ion; Isododecanoyl-CoA; Isoheneicosanoyl-CoA; LPA(19:0/0:0); NAD; NADH; Nonadecanoyl-CoA; PA(19:0/i-21:0); Phosphate; TG(19:0/i-21:0/i-12:0); Water

References
PMID 8944226